# Selenocompound metabolism - Paraburkholderia sp. DD10
KEGG pathway padd00450
Organism: Paraburkholderia sp. DD10 (Prokaryotes > Bacteria > Betaproteobacteria > Paraburkholderia)
Genes are placed on KEGG's reference pathway by orthology. The organism may not use every step.
Only part of this genome's gene assignments is listed here.
Class: Metabolism > Metabolism of other amino acids

Reactions
  Hydrogen selenide => Selenophosphoric acid. ATP + Hydrogen selenide + H2O <=> AMP + Selenophosphoric acid + Orthophosphate (R03595, EC 2.7.9.3). Catalysed by selenide, water dikinase: selD (ACOCG7_14100).
  Selenate => Adenylyl selenate. ATP + Selenate <=> Diphosphate + Adenylyl selenate (R04929, EC 2.7.7.4). Catalysed by sulfate adenylyltransferase subunit 2: cysD (ACOCG7_15950).
